One subsystem of iCZ946 (ecunha1996/model_analysis), a genome-scale metabolic model of an organism or community that the file does not name: 72 reactions and 27 genes.

1. nucleobase transport, fluorouracil (extracellular)
   5-Fluorouracil [extracellular] <=> 5-Fluorouracil [cytoplasm]
   Genes: maker_Scaffold_5-augustus-gene-0.195

2. 5-Formyltetrahydrofolate uptake carrier, plasma membrane
   5-Formyltetrahydrofolate [extracellular] + H+ [extracellular] <=> 5-Formyltetrahydrofolate [cytoplasm] + H+ [cytoplasm]

3. nucleobase transport, 6-mercaptopurine (extracellular)
   6-Mercaptopurine [extracellular] <=> 6-Mercaptopurine [cytoplasm]
   Genes: maker_Scaffold_5-augustus-gene-0.195

4. acetate transport in via proton symport
   Acetate [extracellular] <=> Acetate [cytoplasm]

5. adenine transport via diffusion
   Adenine [extracellular] <=> Adenine [cytoplasm]

6. acetamide transport, extracellular
   acetamide [extracellular] <=> acetamide [cytoplasm]

7. allantoin transport via diffusion
   Allantoin [extracellular] <=> Allantoin [cytoplasm]

8. allantoate transport via diffusion
   Allantoate [extracellular] <=> Allantoate [cytoplasm]

9. arginine transport, extracellular
   L-Arginine [extracellular] <=> L-Arginine [cytoplasm]

10. citalopram transport (extracellular)
   Citalopram [extracellular] <=> Citalopram [cytoplasm]

11. CO2 transport, extracellular
   CO2 [extracellular] <=> CO2 [cytoplasm]

12. D-lactate transport out via proton symport
   H+ [cytoplasm] + D-Lactate [cytoplasm] => H+ [extracellular] + D-Lactate [extracellular]

13. ethanol transport output via diffusion
   Ethanol [cytoplasm] => Ethanol [extracellular]

14. ferrous iron uptake (GTP-dependent), plasma membrane
   Fe2+ [extracellular] + GTP [cytoplasm] + H2O [cytoplasm] => Fe2+ [cytoplasm] + GDP [cytoplasm] + H+ [cytoplasm] + Phosphate [cytoplasm]
   Genes: genemark_Scaffold_960-abinit-gene-0.8

15. ferric iron uptake, plasma membrane
   Fe3+ [extracellular] => Fe3+ [cytoplasm]
   Genes: maker_Scaffold_1851-snap-gene-0.13

16. ferric iron updtake (oxidizing), plasma membrane, EC 1.16.3.1
   4 Fe2+ [extracellular] + 4 H+ [extracellular] + O2 [extracellular] => 4 Fe3+ [cytoplasm] + 2 H2O [extracellular]
   Genes: maker_Scaffold_1851-snap-gene-0.13

17. formate transport out via proton symport
   Formate [cytoplasm] + H+ [cytoplasm] => Formate [extracellular] + H+ [extracellular]
   Genes: maker_Scaffold_134-augustus-gene-0.162

18. L-glutamine transport via diffusion
   L-Glutamine [extracellular] <=> L-Glutamine [cytoplasm]

19. glycolate transport via diffusion
   Glycolate [extracellular] <=> Glycolate [cytoplasm]

20. guanine transport via diffusion
   Guanine [extracellular] <=> Guanine [cytoplasm]

21. H2O transport, extracellular
   H2O [extracellular] <=> H2O [cytoplasm]
   Genes: maker_Scaffold_899-augustus-gene-0.126

22. hydrogen transport
   H2 [cytoplasm] => H2 [extracellular]
   Genes: (maker_Scaffold_123-snap-gene-0.257) or (snap_masked_Scaffold_34-abinit-gene-0.39) or (genemark_Scaffold_528-abinit-gene-0.13) or (maker_Scaffold_959-snap-gene-0.12)

23. H+-ATPase
   ATP [cytoplasm] + H2O [cytoplasm] => ADP [cytoplasm] + H+ [extracellular] + Phosphate [cytoplasm]
   Genes: (maker_Scaffold_805-snap-gene-0.132) or (maker_Scaffold_936-augustus-gene-0.59)

24. hco3 transport
   H+ [extracellular] + Bicarbonate [extracellular] => H+ [cytoplasm] + Bicarbonate [cytoplasm]

25. Amino acid transporter (his-L), extracellular
   H+ [extracellular] + L-Histidine [extracellular] <=> H+ [cytoplasm] + L-Histidine [cytoplasm]
   Genes: maker_Scaffold_97-snap-gene-0.144

26. hypoxanthine transport via diffusion
   Hypoxanthine [extracellular] <=> Hypoxanthine [cytoplasm]

27. L-leucine transport via diffusion
   L-Leucine [extracellular] <=> L-Leucine [cytoplasm]

28. lidocaine transport (extracellular)
   Lidocaine [extracellular] <=> Lidocaine [cytoplasm]

29. monoethylglycinexylidide transport (extracellular)
   Monoethylglycinexylidide [extracellular] <=> Monoethylglycinexylidide [cytoplasm]

30. Divalent cation (Mg2+) transport system, extracellular
   Magnesium [extracellular] <=> Magnesium [cytoplasm]

31. ammonia transport, extracellular
   H+ [extracellular] + Ammonium [extracellular] <=> H+ [cytoplasm] + Ammonium [cytoplasm]

32. nitrite transport, extracellular
   Nitrite [extracellular] <=> Nitrite [cytoplasm]
   Genes: maker_Scaffold_390-augustus-gene-0.114

33. nitrate transport, extracellular
   Nitrate [extracellular] <=> Nitrate [cytoplasm]
   Genes: maker_Scaffold_390-augustus-gene-0.114

34. O2 transport in via diffusion
   O2 [extracellular] <=> O2 [cytoplasm]

35. ornithine transport via diffusion
   L-Ornithine [extracellular] <=> L-Ornithine [cytoplasm]

36. Aminophospholipid translocase (pail18111Z160), extracellular
   ATP [cytoplasm] + H2O [cytoplasm] + 1-Phosphatidyl-D-myo-inositol (1-(11Z)-octadecenoyl,2-hexadecanoyl, 18:1(11Z)/16:0) [cytoplasm] => ADP [cytoplasm] + H+ [cytoplasm] + 1-Phosphatidyl-D-myo-inositol (1-(11Z)-octadecenoyl,2-hexadecanoyl, 18:1(11Z)/16:0) [extracellular] + Phosphate [cytoplasm]
   Genes: maker_Scaffold_571-augustus-gene-0.82

37. Aminophospholipid translocase (pail1819Z160), extracellular
   ATP [cytoplasm] + H2O [cytoplasm] + 1-Phosphatidyl-D-myo-inositol (1-(9Z)-octadecenoyl,2-hexadecanoyl, 18:1(9Z)/16:0) [cytoplasm] => ADP [cytoplasm] + H+ [cytoplasm] + 1-Phosphatidyl-D-myo-inositol (1-(9Z)-octadecenoyl,2-hexadecanoyl, 18:1(9Z)/16:0) [extracellular] + Phosphate [cytoplasm]
   Genes: maker_Scaffold_571-augustus-gene-0.82

38. Aminophospholipid translocase (pe1801819Z), extracellular
   ATP [cytoplasm] + H2O [cytoplasm] + phosphatidylethanolamine (18:0/18:1(9Z)) [cytoplasm] => ADP [cytoplasm] + H+ [cytoplasm] + phosphatidylethanolamine (18:0/18:1(9Z)) [extracellular] + Phosphate [cytoplasm]
   Genes: maker_Scaffold_571-augustus-gene-0.82

39. Aminophospholipid translocase (pe1801829Z12Z), extracellular
   ATP [cytoplasm] + H2O [cytoplasm] + phosphatidylethanolamine (18:0/18:2(9Z,12Z)) [cytoplasm] => ADP [cytoplasm] + H+ [cytoplasm] + phosphatidylethanolamine (18:0/18:2(9Z,12Z)) [extracellular] + Phosphate [cytoplasm]
   Genes: maker_Scaffold_571-augustus-gene-0.82

40. Aminophospholipid translocase (pe1801835Z9Z12Z), extracellular
   ATP [cytoplasm] + H2O [cytoplasm] + phosphatidylethanolamine (18:0/18:3(5Z,9Z,12Z)) [cytoplasm] => ADP [cytoplasm] + H+ [cytoplasm] + phosphatidylethanolamine (18:0/18:3(5Z,9Z,12Z)) [extracellular] + Phosphate [cytoplasm]
   Genes: maker_Scaffold_571-augustus-gene-0.82

41. Aminophospholipid translocase (pe1801845Z9Z12Z15Z), extracellular
   ATP [cytoplasm] + H2O [cytoplasm] + phosphatidylethanolamine (18:0/18:4(5Z,9Z,12Z,15Z)) [cytoplasm] => ADP [cytoplasm] + H+ [cytoplasm] + phosphatidylethanolamine (18:0/18:4(5Z,9Z,12Z,15Z)) [extracellular] + Phosphate [cytoplasm]
   Genes: maker_Scaffold_571-augustus-gene-0.82

42. Aminophospholipid translocase (pe18111Z1819Z), extracellular
   ATP [cytoplasm] + H2O [cytoplasm] + phosphatidylethanolamine (18:1(11Z)/18:1(9Z)) [cytoplasm] => ADP [cytoplasm] + H+ [cytoplasm] + phosphatidylethanolamine (18:1(11Z)/18:1(9Z)) [extracellular] + Phosphate [cytoplasm]
   Genes: maker_Scaffold_571-augustus-gene-0.82

43. Aminophospholipid translocase (pe18111Z1829Z12Z), extracellular
   ATP [cytoplasm] + H2O [cytoplasm] + phosphatidylethanolamine (18:1(11Z)/18:2(9Z,12Z)) [cytoplasm] => ADP [cytoplasm] + H+ [cytoplasm] + phosphatidylethanolamine (18:1(11Z)/18:2(9Z,12Z)) [extracellular] + Phosphate [cytoplasm]
   Genes: maker_Scaffold_571-augustus-gene-0.82

44. Aminophospholipid translocase (pe18111Z1835Z9Z12Z), extracellular
   ATP [cytoplasm] + H2O [cytoplasm] + phosphatidylethanolamine (18:1(11Z)/18:3(5Z,9Z,12Z)) [cytoplasm] => ADP [cytoplasm] + H+ [cytoplasm] + phosphatidylethanolamine (18:1(11Z)/18:3(5Z,9Z,12Z)) [extracellular] + Phosphate [cytoplasm]
   Genes: maker_Scaffold_571-augustus-gene-0.82

45. Aminophospholipid translocase (pe18111Z1845Z9Z12Z15Z), extracellular
   ATP [cytoplasm] + H2O [cytoplasm] + phosphatidylethanolamine (18:1(11Z)/18:4(5Z,9Z,12Z,15Z)) [cytoplasm] => ADP [cytoplasm] + H+ [cytoplasm] + phosphatidylethanolamine (18:1(11Z)/18:4(5Z,9Z,12Z,15Z)) [extracellular] + Phosphate [cytoplasm]
   Genes: maker_Scaffold_571-augustus-gene-0.82

46. Aminophospholipid translocase (pe1819Z1819Z), extracellular
   ATP [cytoplasm] + H2O [cytoplasm] + phosphatidylethanolamine (18:1(9Z)/18:1(9Z)) [cytoplasm] => ADP [cytoplasm] + H+ [cytoplasm] + phosphatidylethanolamine (18:1(9Z)/18:1(9Z)) [extracellular] + Phosphate [cytoplasm]
   Genes: maker_Scaffold_571-augustus-gene-0.82

47. Aminophospholipid translocase (pe1819Z1829Z12Z), extracellular
   ATP [cytoplasm] + H2O [cytoplasm] + phosphatidylethanolamine (18:1(9Z)/18:2(9Z,12Z)) [cytoplasm] => ADP [cytoplasm] + H+ [cytoplasm] + phosphatidylethanolamine (18:1(9Z)/18:2(9Z,12Z)) [extracellular] + Phosphate [cytoplasm]
   Genes: maker_Scaffold_571-augustus-gene-0.82

48. Aminophospholipid translocase (pe1819Z1835Z9Z12Z), extracellular
   ATP [cytoplasm] + H2O [cytoplasm] + phosphatidylethanolamine (18:1(9Z)/18:3(5Z,9Z,12Z)) [cytoplasm] => ADP [cytoplasm] + H+ [cytoplasm] + phosphatidylethanolamine (18:1(9Z)/18:3(5Z,9Z,12Z)) [extracellular] + Phosphate [cytoplasm]
   Genes: maker_Scaffold_571-augustus-gene-0.82

49. Aminophospholipid translocase (pe1819Z1845Z9Z12Z15Z), extracellular
   ATP [cytoplasm] + H2O [cytoplasm] + phosphatidylethanolamine (18:1(9Z)/18:4(5Z,9Z,12Z,15Z)) [cytoplasm] => ADP [cytoplasm] + H+ [cytoplasm] + phosphatidylethanolamine (18:1(9Z)/18:4(5Z,9Z,12Z,15Z)) [extracellular] + Phosphate [cytoplasm]
   Genes: maker_Scaffold_571-augustus-gene-0.82

50. Aminophospholipid translocase (pe1829Z12Z1835Z9Z12Z), extracellular
   ATP [cytoplasm] + H2O [cytoplasm] + phosphatidylethanolamine (18:2(9Z,12Z)/18:3(5Z,9Z,12Z)) [cytoplasm] => ADP [cytoplasm] + H+ [cytoplasm] + phosphatidylethanolamine (18:2(9Z,12Z)/18:3(5Z,9Z,12Z)) [extracellular] + Phosphate [cytoplasm]
   Genes: maker_Scaffold_571-augustus-gene-0.82

51. Aminophospholipid translocase (pg18111Z160), extracellular
   ATP [cytoplasm] + H2O [cytoplasm] + Phosphatidylglycerol (1-(11Z)-octadecenoyl,2-hexadecanoyl, 18:1(11Z)/16:0) [cytoplasm] => ADP [cytoplasm] + H+ [cytoplasm] + Phosphatidylglycerol (1-(11Z)-octadecenoyl,2-hexadecanoyl, 18:1(11Z)/16:0) [extracellular] + Phosphate [cytoplasm]
   Genes: maker_Scaffold_571-augustus-gene-0.82

52. Aminophospholipid translocase (pg1819Z160), extracellular
   ATP [cytoplasm] + H2O [cytoplasm] + Phosphatidylglycerol (1-(9Z)-octadecenoyl,2-hexadecanoyl, 18:1(9Z)/16:0) [cytoplasm] => ADP [cytoplasm] + H+ [cytoplasm] + Phosphatidylglycerol (1-(9Z)-octadecenoyl,2-hexadecanoyl, 18:1(9Z)/16:0) [extracellular] + Phosphate [cytoplasm]
   Genes: maker_Scaffold_571-augustus-gene-0.82

53. Aminophospholipid translocase (pgp18111Z160), extracellular
   ATP [cytoplasm] + H2O [cytoplasm] + Phosphatidylglycerophosphate (1-(11Z)-octadecenoyl,2-hexadecanoyl, 18:1(11Z)/16:0) [cytoplasm] => ADP [cytoplasm] + H+ [cytoplasm] + Phosphatidylglycerophosphate (1-(11Z)-octadecenoyl,2-hexadecanoyl, 18:1(11Z)/16:0) [extracellular] + Phosphate [cytoplasm]
   Genes: maker_Scaffold_571-augustus-gene-0.82

54. Aminophospholipid translocase (pgp1819Z160), extracellular
   ATP [cytoplasm] + H2O [cytoplasm] + Phosphatidylglycerophosphate (1-(9Z)-octadecenoyl,2-hexadecanoyl, 18:1(9Z)/16:0) [cytoplasm] => ADP [cytoplasm] + H+ [cytoplasm] + Phosphatidylglycerophosphate (1-(9Z)-octadecenoyl,2-hexadecanoyl, 18:1(9Z)/16:0) [extracellular] + Phosphate [cytoplasm]
   Genes: maker_Scaffold_571-augustus-gene-0.82

55. phosphate transport, extracellular
   H+ [extracellular] + Phosphate [extracellular] <=> H+ [cytoplasm] + Phosphate [cytoplasm]
   Genes: (maker_Scaffold_708-augustus-gene-0.102) or (genemark_Scaffold_132-abinit-gene-0.10) or (maker_Scaffold_210-snap-gene-0.15)

56. D-ribose transport via diffusion
   D-Ribose [extracellular] <=> D-Ribose [cytoplasm]

57. Selenite transport via diffusion, cytosol
   Selenite [extracellular] <=> Selenite [cytoplasm]

58. Sulfate:Na+ symporter, extracellular
   Sodium [extracellular] + Sulfate [extracellular] <=> Sodium [cytoplasm] + Sulfate [cytoplasm]
   Genes: genemark_Scaffold_458-abinit-gene-0.18

59. sulfate transport, extracellular
   H+ [extracellular] + Sulfate [extracellular] <=> H+ [cytoplasm] + Sulfate [cytoplasm]
   Genes: (genemark_Scaffold_811-abinit-gene-0.24) or (maker_Scaffold_608-augustus-gene-0.70)

60. succinate transport via diffusion
   Succinate [extracellular] <=> Succinate [cytoplasm]

61. nucleobase transport, tegafur (extracellular)
   Tegafur [extracellular] <=> Tegafur [cytoplasm]
   Genes: maker_Scaffold_5-augustus-gene-0.195

62. nucleobase transport, thioguanine (extracellular)
   Thioguanine [extracellular] <=> Thioguanine [cytoplasm]
   Genes: maker_Scaffold_5-augustus-gene-0.195

63. Thiosulfate transport, extracellular
   Thiosulfate [extracellular] <=> Thiosulfate [cytoplasm]

64. Urate permease
   H+ [extracellular] + Urate [extracellular] <=> H+ [cytoplasm] + Urate [cytoplasm]
   Genes: maker_Scaffold_5-augustus-gene-0.195

65. Urea active transporter, extracellular
   Sodium [extracellular] + Urea [extracellular] <=> Sodium [cytoplasm] + Urea [cytoplasm]
   Genes: snap_masked_Scaffold_1283-abinit-gene-0.7

66. The glucose/fructose:H+ symporter, STP13
   H+ [extracellular] + glc-A [extracellular] <=> alpha-D-glucose [cytoplasm] + H+ [cytoplasm]
   Genes: (maker_Scaffold_522-augustus-gene-0.35) or (maker_Scaffold_128-snap-gene-0.153) or (maker_Scaffold_872-augustus-gene-0.29) or (maker_Scaffold_644-augustus-gene-0.82) or (maker_Scaffold_479-augustus-gene-0.63) or (maker_Scaffold_458-augustus-gene-0.106)

67. Biotin transport
   btn [extracellular] <=> Biotin [chloroplast]

68. Thiamine transport
   thm [extracellular] <=> Thiamin [chloroplast]

69. Nicotinamide transport
   ncam [extracellular] <=> Nicotinamide [cytoplasm]

70. L-methionine transport via diffusion
   met-L [extracellular] <=> L-Methionine [cytoplasm]

71. L-tryptophan transport via diffusion
   trp-L [extracellular] <=> L-Tryptophan [cytoplasm]

72. glycine transport via diffusion
   gly [extracellular] <=> Glycine [cytoplasm]

Subsystem: Transport, extracellular